One subsystem of Path2Models BMID000000140966, a genome-scale metabolic model of Chloroflexus aurantiacus (strain ATCC 29366 / DSM 635 / J-10-fl): 2 reactions and 3 genes.
The model assigns no subsystems; reactions are grouped by the KEGG pathway of their KEGG reaction, so a group may be only a fragment of its pathway. Arrows are two-way because the pipeline did not curate directions.

1. R05506, EC 2.3.1.-, 2.3.1.16
   CoA + 3-oxo-3-phenylpropionyl-CoA <-> acetyl-CoA(4-) + benzoyl-CoA  (intracellular)
   Genes: Caur_3220
   KEGG R05506

2. R05440, EC 1.14.12.-
   H(+) + NADH(2-) + ethylbenzene + dioxygen <-> cis-1,2-dihydro-3-ethylcatechol + NAD(+)  (intracellular)
   Genes: Caur_0704 or Caur_3486
   KEGG R05440

Genes: Caur_3220, Caur_0704, Caur_3486

Subsystem: Ethylbenzene degradation